One carbon pool by folate - Aureimonas sp. AU20
KEGG pathway aua00670
Organism: Aureimonas sp. AU20 (Prokaryotes > Bacteria > Alphaproteobacteria > Aureimonas)
Genes are placed on KEGG's reference pathway by orthology. The organism may not use every step.
Class: Metabolism > Metabolism of cofactors and vitamins

C1-unit interconversion, prokaryotes (module M00140, complete in this genome)
1) Tetrahydrofolate <=> 5,10-Methylenetetrahydrofolate. 5,10-Methylenetetrahydrofolate + Glycine + H2O <=> Tetrahydrofolate + L-Serine (R00945, EC 2.1.2.1). Catalysed by glycine hydroxymethyltransferase: M673_12835.
2) 5,10-Methylenetetrahydrofolate <=> 5,10-Methenyltetrahydrofolate. 5,10-Methylenetetrahydrofolate + NADP+ <=> 5,10-Methenyltetrahydrofolate + NADPH (R01220, EC 1.5.1.5). Catalysed by methylenetetrahydrofolate dehydrogenase (NADP+) / methenyltetrahydrofolate cyclohydrolase: M673_03475.
3) 5,10-Methenyltetrahydrofolate <=> 10-Formyltetrahydrofolate. 5,10-Methenyltetrahydrofolate + H2O <=> 10-Formyltetrahydrofolate + H+ (R01655, EC 3.5.4.9). Catalysed by methylenetetrahydrofolate dehydrogenase (NADP+) / methenyltetrahydrofolate cyclohydrolase: M673_03475.
4) 10-Formyltetrahydrofolate <=> Tetrahydrofolate. Tetrahydrofolate + Formate + ATP <=> ADP + Orthophosphate + 10-Formyltetrahydrofolate (R00943, EC 6.3.4.3). Catalysed by formate--tetrahydrofolate ligase: M673_08290.

Betaine biosynthesis, choline => betaine (module M00555, complete in this genome)
1) Choline => Betaine aldehyde. Choline + Acceptor <=> Betaine aldehyde + Reduced acceptor (R01025, EC 1.1.99.1). Catalysed by choline dehydrogenase: M673_09340.
2) Betaine aldehyde => Betaine. Betaine aldehyde + NAD+ + H2O <=> Betaine + NADH + 2 H+ (R02565, EC 1.2.1.8). Catalysed by betaine-aldehyde dehydrogenase: M673_09335. Alternatively: Betaine aldehyde + NADP+ + H2O <=> Betaine + NADPH + 2 H+ (R02566, EC 1.2.1.8). Catalysed by betaine-aldehyde dehydrogenase: M673_09335.

Cysteine biosynthesis, homocysteine + serine => cysteine (module M00338, complete in this genome)
1) L-Serine + L-Homocysteine => L-Cystathionine. L-Serine + L-Homocysteine <=> L-Cystathionine + H2O (R01290, EC 4.2.1.22). Catalysed by cystathionine beta-synthase: M673_07140, M673_20070.
2) L-Cystathionine => L-Cysteine. L-Cystathionine + H2O <=> L-Cysteine + Ammonia + 2-Oxobutanoate (R01001, EC 4.4.1.1). Catalysed by cystathionine gamma-lyase: M673_07145.

Methionine degradation (module M00035, partly present)
1) L-Methionine => S-Adenosyl-L-methionine. Orthophosphate + Diphosphate + S-Adenosyl-L-methionine <=> ATP + L-Methionine + H2O (R00177, EC 2.5.1.6). Catalysed by S-adenosylmethionine synthetase: M673_01005.
2) S-Adenosyl-L-methionine => S-Adenosyl-L-homocysteine. Reaction R04858. No gene is listed for this step.
3) S-Adenosyl-L-homocysteine => L-Homocysteine. S-Adenosyl-L-homocysteine + H2O <=> Adenosine + L-Homocysteine (R00192, EC 3.13.2.1). Catalysed by adenosylhomocysteinase: M673_00095.
4) L-Serine + L-Homocysteine => L-Cystathionine. Reaction R01290 (M673_07140, M673_20070), as in step 1 of module M00338.

Further reactions
  5-Methyltetrahydrofolate <=> Tetrahydrofolate. 5-Methyltetrahydrofolate + L-Homocysteine <=> Tetrahydrofolate + L-Methionine (R00946, EC 2.1.1.13). Catalysed by 5-methyltetrahydrofolate--homocysteine methyltransferase: M673_17090.
  Dihydrofolate <=> Tetrahydrofolate. Tetrahydrofolate + NAD+ <=> Dihydrofolate + NADH + H+ (R00936, EC 1.5.1.3). Catalysed by dihydrofolate reductase: M673_14305.
  Dihydrofolate <=> Tetrahydrofolate. Tetrahydrofolate + NADP+ <=> Dihydrofolate + NADPH + H+ (R00939, EC 1.5.1.3). Catalysed by dihydrofolate reductase: M673_14305.
  5,10-Methylenetetrahydrofolate <=> Tetrahydrofolate. 5,10-Methylenetetrahydrofolate + dUMP + NADPH + H+ <=> Tetrahydrofolate + dTMP + NADP+ (R06613, EC 2.1.1.148). Catalysed by thymidylate synthase (FAD): M673_12545, M673_14310.
  5,10-Methylenetetrahydrofolate => 5-Methyltetrahydrofolate. 5-Methyltetrahydrofolate + NAD+ <=> 5,10-Methylenetetrahydrofolate + NADH + H+ (R07168, EC 1.5.1.54). Catalysed by methylenetetrahydrofolate reductase (NADH): M673_09490.
  Folinic acid => 5,10-Methenyltetrahydrofolate. ATP + Folinic acid + H+ <=> ADP + Orthophosphate + 5,10-Methenyltetrahydrofolate (R02301, EC 6.3.3.2). Catalysed by 5-formyltetrahydrofolate cyclo-ligase: M673_15095.
  5,10-Methenyltetrahydrofolate => Tetrahydrofolate. 5'-Phosphoribosylglycinamide + 5,10-Methenyltetrahydrofolate + H2O <=> 5'-Phosphoribosyl-N-formylglycinamide + Tetrahydrofolate (R04326, EC 2.1.2.2). Catalysed by phosphoribosylglycinamide formyltransferase 1: M673_12920.
  10-Formyltetrahydrofolate => Tetrahydrofolate. 10-Formyltetrahydrofolate + H2O <=> Formate + Tetrahydrofolate (R00944, EC 3.5.1.10). Catalysed by formyltetrahydrofolate deformylase: purU (M673_12130), M673_13970.
  10-Formyltetrahydrofolate <=> Tetrahydrofolate. 10-Formyltetrahydrofolate + 5'-Phosphoribosylglycinamide <=> Tetrahydrofolate + 5'-Phosphoribosyl-N-formylglycinamide (R04325, EC 2.1.2.2). Catalysed by phosphoribosylglycinamide formyltransferase 1: M673_12920.
  10-Formyltetrahydrofolate <=> Tetrahydrofolate. 10-Formyltetrahydrofolate + 1-(5'-Phosphoribosyl)-5-amino-4-imidazolecarboxamide <=> Tetrahydrofolate + 1-(5'-Phosphoribosyl)-5-formamido-4-imidazolecarboxamide (R04560, EC 2.1.2.3). Catalysed by phosphoribosylaminoimidazolecarboxamide formyltransferase / IMP cyclohydrolase: M673_02375.
  Folate => Tetrahydrofolate. Tetrahydrofolate + 2 NAD+ <=> Folate + 2 NADH + 2 H+ (R00937, EC 1.5.1.3). Catalysed by dihydrofolate reductase: M673_14305.
  Folate => Tetrahydrofolate. Tetrahydrofolate + 2 NADP+ <=> Folate + 2 NADPH + 2 H+ (R00940, EC 1.5.1.3). Catalysed by dihydrofolate reductase: M673_14305.
  Folate <=> Dihydrofolate. Dihydrofolate + NAD+ <=> Folate + NADH + H+ (R02235, EC 1.5.1.3). Catalysed by dihydrofolate reductase: M673_14305.
  Folate <=> Dihydrofolate. Dihydrofolate + NADP+ <=> Folate + NADPH + H+ (R02236, EC 1.5.1.3). Catalysed by dihydrofolate reductase: M673_14305.

Other genes on the map
  M673_02475: dihydrolipoamide dehydrogenase [K00382; EC 1.8.1.4]
  M673_11275: dihydrolipoamide dehydrogenase [K00382; EC 1.8.1.4]

Modules complete in this genome
  C1-unit interconversion, prokaryotes (M00140)
  Cysteine biosynthesis, homocysteine + serine => cysteine (M00338)
  Betaine biosynthesis, choline => betaine (M00555)
